One subsystem of 1261065.4 (emmamglass/Gardnerella_Pangenome), a genome-scale metabolic model of Gardnerella vaginalis JCP8070: 3 reactions and 3 genes.
The model file names no subsystems; reactions are grouped by the subsystem or pathway that their identifiers have in BiGG, VMH, KEGG or MetaCyc, so a group may be only a fragment of its pathway.
Identifiers like gvg:HMPREF0421_20798 are KEGG genes, often of other species, which seem to stand in for this genome's matching genes.

1. Valine--Pyruvate Aminotransferase, EC 2.6.1.66
   L-Valine + Pyruvate <-> 3-Methyl-2-oxobutanoate + L-Alanine  (cytosol)
   Genes: gvg:HMPREF0421_20798 or gvh:HMPREF9231_0108

2. Acetolactate Synthase, EC 2.2.1.6
   Pyruvate + H+ + 2-Oxobutyrate <-> CO2 + 2-Aceto-2-hydroxybutanoate  (cytosol)
   Genes: gvg:HMPREF0421_20896

3. (S)-2-acetolactate pyruvate-lyase (carboxylating), EC 2.2.1.6, 4.1.3.18
   2 Pyruvate + H+ -> CO2 + (2S)-2-hydroxy-2-methyl-3-oxobutanoate  (cytosol)
   Genes: gvg:HMPREF0421_20896

Subsystem: Valine, leucine and isoleucine biosynthesis